Valine, leucine and isoleucine biosynthesis - Devosia sp. D6-9
KEGG pathway devd00290
Organism: Devosia sp. D6-9 (Prokaryotes > Bacteria > Alphaproteobacteria > Devosia)
The steps and any description are KEGG's general ones. This genome's genes are matched to them by orthology.
Only part of this genome's gene assignments is listed here.
Class: Metabolism > Amino acid metabolism

Valine/isoleucine biosynthesis, pyruvate => valine / 2-oxobutanoate => isoleucine (module M00019, complete in this genome):
(1) Pyruvate => (S)-2-Acetolactate. (S)-2-Acetolactate + CO2 <=> 2 Pyruvate (R00226, EC 2.2.1.6). Catalysed by acetolactate synthase I/III small subunit: ilvN (GHV40_07845).
(2) (S)-2-Acetolactate <=> 3-Hydroxy-3-methyl-2-oxobutanoic acid (R05071, EC 1.1.1.86). Catalysed by ketol-acid reductoisomerase: ilvC (GHV40_07930).
(3) 3-Hydroxy-3-methyl-2-oxobutanoic acid <=> (R)-2,3-Dihydroxy-3-methylbutanoate. (R)-2,3-Dihydroxy-3-methylbutanoate + NADP+ <=> 3-Hydroxy-3-methyl-2-oxobutanoic acid + NADPH + H+ (R04440, EC 1.1.1.86). Catalysed by ketol-acid reductoisomerase: ilvC.
* Alternative to steps 2-3: (S)-2-Acetolactate => (R)-2,3-Dihydroxy-3-methylbutanoate. (R)-2,3-Dihydroxy-3-methylbutanoate + NADP+ <=> (S)-2-Acetolactate + NADPH + H+ (R04439, EC 1.1.1.86). Catalysed by ketol-acid reductoisomerase: ilvC.
(4) (R)-2,3-Dihydroxy-3-methylbutanoate => 3-Methyl-2-oxobutanoic acid. (R)-2,3-Dihydroxy-3-methylbutanoate <=> 3-Methyl-2-oxobutanoic acid + H2O (R04441, EC 4.2.1.9). Catalysed by dihydroxy-acid dehydratase: ilvD (GHV40_12745).
(5) 3-Methyl-2-oxobutanoic acid => L-Valine. Reaction R01214.
(6) New starting compound: 2-Oxobutanoate => (S)-2-Aceto-2-hydroxybutanoate. Pyruvate + 2-Oxobutanoate <=> (S)-2-Aceto-2-hydroxybutanoate + CO2 (R08648, EC 2.2.1.6). Catalysed by acetolactate synthase I/III small subunit: ilvN.
(7) (S)-2-Aceto-2-hydroxybutanoate <=> (R)-3-Hydroxy-3-methyl-2-oxopentanoate (R05069, EC 1.1.1.86). Catalysed by ketol-acid reductoisomerase: ilvC.
(8) (R)-3-Hydroxy-3-methyl-2-oxopentanoate <=> (R)-2,3-Dihydroxy-3-methylpentanoate. (R)-2,3-Dihydroxy-3-methylpentanoate + NADP+ <=> (R)-3-Hydroxy-3-methyl-2-oxopentanoate + NADPH + H+ (R05068, EC 1.1.1.86). Catalysed by ketol-acid reductoisomerase: ilvC.
(9) (R)-2,3-Dihydroxy-3-methylpentanoate => (S)-3-Methyl-2-oxopentanoic acid. (R)-2,3-Dihydroxy-3-methylpentanoate <=> (S)-3-Methyl-2-oxopentanoic acid + H2O (R05070, EC 4.2.1.9). Catalysed by dihydroxy-acid dehydratase: ilvD.
(10) (S)-3-Methyl-2-oxopentanoic acid => L-Isoleucine. Reaction R02199.

Leucine biosynthesis, 2-oxoisovalerate => 2-oxoisocaproate (module M00432, complete in this genome):
(1) 3-Methyl-2-oxobutanoic acid + Acetyl-CoA => alpha-Isopropylmalate. Reaction R01213.
(2) alpha-Isopropylmalate <=> (2R,3S)-3-Isopropylmalate. alpha-Isopropylmalate <=> 2-Isopropylmaleate + H2O (R03968, EC 4.2.1.33). Catalysed by 3-isopropylmalate/(R)-2-methylmalate dehydratase large subunit: leuC (GHV40_01585); 3-isopropylmalate/(R)-2-methylmalate dehydratase small subunit: leuD (GHV40_01300). Then: (2R,3S)-3-Isopropylmalate <=> 2-Isopropylmaleate + H2O (R04001, EC 4.2.1.33). Catalysed by 3-isopropylmalate/(R)-2-methylmalate dehydratase large subunit: leuC; 3-isopropylmalate/(R)-2-methylmalate dehydratase small subunit: leuD.
(3) (2R,3S)-3-Isopropylmalate => 4-Methyl-2-oxopentanoate. (2R,3S)-3-Isopropylmalate + NAD+ <=> (2S)-2-Isopropyl-3-oxosuccinate + NADH + H+ (R04426, EC 1.1.1.85). Catalysed by 3-isopropylmalate dehydrogenase: leuB (GHV40_01325). Then: 4-Methyl-2-oxopentanoate + CO2 <=> (2S)-2-Isopropyl-3-oxosuccinate (R01652). Non-enzymatic.

Isoleucine biosynthesis, pyruvate => 2-oxobutanoate (module M00535, partly present):
(1) Pyruvate => (R)-2-Methylmalate. Reaction R07399.
(2) (R)-2-Methylmalate => 2-Methylmaleate. (R)-2-Methylmalate <=> 2-Methylmaleate + H2O (R03896, EC 4.2.1.35). Catalysed by 3-isopropylmalate/(R)-2-methylmalate dehydratase large subunit: leuC; 3-isopropylmalate/(R)-2-methylmalate dehydratase small subunit: leuD.
(3) 2-Methylmaleate => D-erythro-3-Methylmalate. 2-Methylmaleate + H2O <=> D-erythro-3-Methylmalate (R03898, EC 4.2.1.35). Catalysed by 3-isopropylmalate/(R)-2-methylmalate dehydratase large subunit: leuC; 3-isopropylmalate/(R)-2-methylmalate dehydratase small subunit: leuD.
(4) D-erythro-3-Methylmalate => 2-Oxobutanoate. 2-Oxobutanoate + CO2 + NADH + H+ <=> D-erythro-3-Methylmalate + NAD+ (R00994, EC 1.1.1.85). Catalysed by 3-isopropylmalate dehydrogenase: leuB.

Further reactions:
* L-Threonine => 2-Oxobutanoate. L-Threonine <=> 2-Oxobutanoate + Ammonia (R00996, EC 4.3.1.19). Catalysed by threonine dehydratase: ilvA (GHV40_08950).

Modules complete in this genome:
* Valine/isoleucine biosynthesis, pyruvate => valine / 2-oxobutanoate => isoleucine (M00019)
* Isoleucine biosynthesis, threonine => 2-oxobutanoate => isoleucine (M00570)
* Leucine biosynthesis, 2-oxoisovalerate => 2-oxoisocaproate (M00432)
